Cardiolipin Biosynthesis CL(a-13:0/a-15:0/18:0/a-25:0) (SMP0359476)

Organism: Homo sapiens
Category: Metabolite Pathway / Metabolic

Summary
Cardiolipin (CL) is an important component of the inner mitochondrial membrane where it constitutes about 20% of the total lipid composition. It is essential for the optimal function of numerous enzymes that are involved in mitochondrial energy metabolism (Wikipedia). Cardiolipin biosynthesis occurs mainly in the mitochondria, but there also exists an alternative synthesis route for CDP-diacylglycerol that takes place in the endoplasmic reticulum. This second route may supplement this pathway. All membrane-localized enzymes are coloured dark green in the image. First, dihydroxyacetone phosphate (or glycerone phosphate) from glycolysis is used by the cytosolic enzyme glycerol-3-phosphate dehydrogenase [NAD(+)] to synthesize sn-glycerol 3-phosphate. Second, the mitochondrial outer membrane enzyme glycerol-3-phosphate acyltransferase esterifies an acyl-group to the sn-1 position of sn-glycerol 3-phosphate to form 1-acyl-sn-glycerol 3-phosphate (lysophosphatidic acid or LPA). Third, the enzyme 1-acyl-sn-glycerol-3-phosphate acyltransferase converts LPA into phosphatidic acid (PA or 1,2-diacyl-sn-glycerol 3-phosphate) by esterifying an acyl-group to the sn-2 position of the glycerol backbone. PA is then transferred to the inner mitochondrial membrane to continue cardiolipin synthesis. Fourth, magnesium-dependent phosphatidate cytidylyltransferase catalyzes the conversion of PA into CDP-diacylglycerol. Fifth, CDP-diacylglycerol--glycerol-3-phosphate 3-phosphatidyltransferase synthesizes phosphatidylglycerophosphate (PGP). Sixth, phosphatidylglycerophosphatase and protein-tyrosine phosphatase dephosphorylates PGP to form phosphatidylglycerol (PG). Last, cardiolipin synthase catalyzes the synthesis of cardiolipin by transferring a phosphatidyl group from a second CDP-diacylglycerol to PG. It requires a divalent metal cation cofactor.

Proteins
Glycerol-3-phosphate dehydrogenase [NAD(+)], cytoplasmic (GPD1, P21695); 1-Acyl-sn-glycerol-3-phosphate acyltransferase epsilon (AGPAT5, Q9NUQ2); Phosphatidate cytidylyltransferase 2 (CDS2, O95674); CDP-diacylglycerol--glycerol-3-phosphate 3-phosphatidyltransferase, mitochondrial (PGS1, Q32NB8); Phosphatidylglycerophosphatase and protein-tyrosine phosphatase 1 (PTPMT1, Q8WUK0); Cardiolipin synthase (CRLS1, Q9UJA2); Glycerol-3-phosphate acyltransferase

Genes in the diagram
GPAM

Metabolites
Anteisopentadecanoyl-CoA; Anteisotridecanoyl-CoA; CDP-DG(a-13:0/a-15:0); Coenzyme A; Cytidine monophosphate; Cytidine triphosphate; Dihydroxyacetone phosphate; Glycerol 3-phosphate; Hydrogen Ion; LysoPA(a-13:0/0:0); NAD; NADH; PA(a-13:0/a-15:0); PG(16:0/16:0); PGP(a-13:0/a-15:0); Phosphate; Pyrophosphate; Water

Reactions among these elements
1. Dihydroxyacetone phosphate + NADH => Glycerol 3-phosphate + NAD; enzyme: Glycerol-3-phosphate dehydrogenase [NAD(+)], cytoplasmic (GPD1)
2. Anteisotridecanoyl-CoA + Glycerol 3-phosphate => Coenzyme A + LysoPA(a-13:0/0:0); enzyme: Glycerol-3-phosphate acyltransferase (GPAM)
3. LysoPA(a-13:0/0:0) + Anteisopentadecanoyl-CoA => PA(a-13:0/a-15:0) + Coenzyme A; enzyme: 1-Acyl-sn-glycerol-3-phosphate acyltransferase epsilon (AGPAT5)
4. Cytidine triphosphate + PA(a-13:0/a-15:0) => Pyrophosphate + CDP-DG(a-13:0/a-15:0); enzyme: Phosphatidate cytidylyltransferase 2 (CDS2)
5. CDP-DG(a-13:0/a-15:0) + Glycerol 3-phosphate => PGP(a-13:0/a-15:0) + Cytidine monophosphate; enzyme: CDP-diacylglycerol--glycerol-3-phosphate 3-phosphatidyltransferase, mitochondrial (PGS1)

References
PMID 16678169, PMID 21173190, PMID 22409430, PMID 18238778, PMID 24549054, PMID 7772607, PMID 14702039, PMID 17974005